Phenylalanine metabolism in Roseburia nov ERR1022344
Subsystem of AGORA2 Roseburia nov ERR1022344, a genome-scale metabolic model of Roseburia nov ERR1022344, version 2.01. It holds 11 reactions and 13 genes.

1. 3-deoxy-D-arabino-heptulosonate 7-phosphate synthetase, EC 4.1.2.15
   D-Erythrose 4-phosphate + Water + Phosphoenolpyruvate => 2-Dehydro-3-deoxy-D-arabino-heptonate 7-phosphate + hydrogenphosphate  (cytosol)
   Genes: ERR1022344.contigs.RAST.CDS.1581 and unknown gene and ERR1022344.contigs.RAST.CDS.2050

2. 3-dehydroquinate synthase, EC 4.2.3.4
   2-Dehydro-3-deoxy-D-arabino-heptonate 7-phosphate => 3-Dehydroquinate + hydrogenphosphate  (cytosol)
   Genes: ERR1022344.contigs.RAST.CDS.59

3. 3-dehydroquinate dehydratase, irreversible, EC 4.2.1.10
   3-Dehydroquinate => 3-Dehydroshikimate + Water  (cytosol)
   Genes: ERR1022344.contigs.RAST.CDS.2136

4. shikimate dehydrogenase, EC 1.1.1.25
   3-Dehydroshikimate + proton + Nicotinamide adenine dinucleotide phosphate - reduced <=> Nicotinamide adenine dinucleotide phosphate + Shikimate  (cytosol)
   Genes: ERR1022344.contigs.RAST.CDS.2137

5. shikimate kinase, EC 2.7.1.71
   ATP + Shikimate => ADP + proton + Shikimate 5-phosphate  (cytosol)
   Genes: ERR1022344.contigs.RAST.CDS.2729 or ERR1022344.contigs.RAST.CDS.2135

6. 3-phosphoshikimate 1-carboxyvinyltransferase, EC 2.5.1.19
   Phosphoenolpyruvate + Shikimate 5-phosphate <=> 5-O-(1-Carboxyvinyl)-3-phosphoshikimate + hydrogenphosphate  (cytosol)
   Genes: ERR1022344.contigs.RAST.CDS.1579

7. chorismate synthase, EC 4.2.3.5
   5-O-(1-Carboxyvinyl)-3-phosphoshikimate => chorismate + hydrogenphosphate  (cytosol)
   Genes: ERR1022344.contigs.RAST.CDS.2343

8. chorismate mutase, EC 5.4.99.5
   chorismate => Prephenate  (cytosol)

9. L-arogenate:2-oxoglutarate aminotransferase, EC 2.6.1.57
   L-Arogenate + Oxaloacetate <=> L-aspartate + Prephenate  (cytosol)
   Genes: ERR1022344.contigs.RAST.CDS.1354

10. prephenate dehydratase, EC 4.2.1.51
   proton + Prephenate => Carbon dioxide + Water + keto-phenylpyruvate  (cytosol)
   Genes: ERR1022344.contigs.RAST.CDS.1025

11. Phenylalanine Transaminase, EC 2.6.1.1, 2.6.1.42, 2.6.1.5, 2.6.1.57, 2.6.1.58, 2.6.1.9
   2-Oxoglutarate + L-phenylalanine <=> L-glutamate + keto-phenylpyruvate  (cytosol)
   Genes: ERR1022344.contigs.RAST.CDS.1354 or (unknown gene and (ERR1022344.contigs.RAST.CDS.693 or ERR1022344.contigs.RAST.CDS.1353))

Genes: ERR1022344.contigs.RAST.CDS.2343, ERR1022344.contigs.RAST.CDS.1581, ERR1022344.contigs.RAST.CDS.2050, ERR1022344.contigs.RAST.CDS.59, ERR1022344.contigs.RAST.CDS.2136, ERR1022344.contigs.RAST.CDS.1354, ERR1022344.contigs.RAST.CDS.693, ERR1022344.contigs.RAST.CDS.1353, ERR1022344.contigs.RAST.CDS.1025, ERR1022344.contigs.RAST.CDS.1579, ERR1022344.contigs.RAST.CDS.2137, ERR1022344.contigs.RAST.CDS.2729, ERR1022344.contigs.RAST.CDS.2135